AGORA2 Enterococcus faecalis SF350, a genome-scale metabolic model of Enterococcus faecalis SF350: subsystems with one or two reactions

Benzoate degradation
1. 4-oxalocrotonate tautomerase, EC 5.3.2.6
   2-Hydroxymuconate <-> 4-Oxalocrotonate  (cytosol)
   Genes: WUG_RS11820

Aminobenzoate degradation
1. 4-Nitrophenyl phosphate phosphohydrolase, EC 3.1.3.1, 3.1.3.2, 3.1.3.41
   4-nitrophenyl phosphate(2-) + H2O -> H+ + phosphate + 4-Hydroxynitrobenzene, p-Nitrophenol  (cytosol)
   Genes: WUG_RS17450

Methane metabolism
1. 6-phospho-3-hexuloisomerase, EC 5.3.1.27
   D-arabino-6-Phospho-hex-3-ulose <-> D-Fructose 6-phosphate  (cytosol)
   Genes: WUG_RS10820 or WUG_RS10790 or WUG_RS10755

Ascorbate and aldarate metabolism
1. L-ascorbate 6-phosphate lactonase, EC 3.1.1.-
   L-ascorbate-6-phosphate + H2O -> 3-keto-L-gulonate-6-phosphate + H+  (cytosol)
   Genes: WUG_RS04525

Beta-alanine metabolism
1. Aspartate 1-Decarboxylase, EC 4.1.1.11, 4.1.1.15
   L-aspartate + H+ -> beta-alanine + CO2  (cytosol)
   Genes: 1169251.3.2234.peg

Biotin metabolism
1. biotin-carboxyl-carrier-protein:carbon-dioxide ligase (ADP-forming)
   Holocarboxylase (biotin covalent bound to Lys residue of apoC) + ATP + Bicarbonate -> ADP + Carboxybiotin-carboxyl-carrier protein + H+ + phosphate  (cytosol)
   Genes: unknown gene and WUG_RS16185 and WUG_RS11905 and WUG_RS11915

Nucleotide sugar metabolism
1. Glucose-1-Phosphate Thymidylyltransferase, EC 2.7.7.24
   dTTP + D-Glucose 1-phosphate + H+ -> dTDP-glucose(2-) + Diphosphate  (cytosol)
   Genes: WUG_RS09275
2. DTDPglucose 4, 6-Dehydratase, EC 4.2.1.46
   dTDP-glucose(2-) -> dTDP-4-dehydro-6-deoxy-alpha-D-glucose(2-) + H2O  (cytosol)
   Genes: WUG_RS09265 or WUG_RS09185

Heparan sulfate degradation
1. B-galactosidase (Lactulose)
   H2O + Lactulose -> D-Fructose + D-Galactose  (cytosol)
   Genes: 1169251.3.2228_15.peg

tRNA Charging
1. glutamyl-tRNA reductase, EC 1.2.1.70
   L-Glutamyl-tRNA(Glu) + H+ + NADPH -> L-Glutamate 1-semialdehyde + NADP+ + tRNA (Glu)  (cytosol)
2. Glutamyl-tRNA synthetase, EC 6.1.1.17
   ATP + L-glutamate + tRNA (Glu) -> AMP + L-Glutamyl-tRNA(Glu) + Diphosphate  (cytosol)
   Genes: WUG_RS13615

Tetrahydrobiopterin metabolism
1. GTP Cyclohydrolase I, EC 3.5.4.16
   GTP + H2O -> 7,8-dihydroneopterin 3-triphosphate(4-) + Formate + H+  (cytosol)
   Genes: 1169251.3.602_1.peg

Miscellaneous
1. Carboxylic Acid Dissociation, EC 4.2.1.1
   CO2 + H2O <-> H+ + Bicarbonate  (cytosol)

Selenoamino acid metabolism
1. Cystathionine Gamma-Lyase, EC 4.4.1.1
   H2O + selenomethionine <-> 2-Oxobutanoate + Methaneselenol + Ammonium  (cytosol)
   Genes: 1169251.3.331.peg
2. Selenophosphate Synthase, EC 2.7.9.3
   ATP + H2O + Selenide -> AMP + phosphate + Selenophosphate  (cytosol)
   Genes: WUG_RS10375

Biosynthesis of siderophore group nonribosomal peptides
1. isochorismatase, EC 3.3.2.1
   H2O + Isochorismate -> 2,3-Dihydro-2,3-dihydroxybenzoate + Pyruvate  (cytosol)
   Genes: WUG_RS16855 or WUG_RS17515

Unassigned
1. Oxaloacetate Decarboxylase, EC 1.1.1.38, 1.1.1.40, 4.1.1.-, 4.1.1.3
   H+ + Oxaloacetate -> CO2 + Pyruvate  (cytosol)
   Genes: WUG_RS13325 or WUG_RS13365 or WUG_RS13360 or WUG_RS13320
2. ATP:(R)-Glycerate 3-Phosphotransferase Ec:2.7.1.31
   ATP + D-glycerate -> 3-Phospho-D-glycerate + ADP + H+  (cytosol)
   Genes: WUG_RS10735

Oxidative phosphorylation
1. Inorganic Diphosphatase, EC 3.6.1.1
   H2O + Diphosphate -> H+ + 2 phosphate  (cytosol)
   Genes: WUG_RS06935

Lipoate metabolism
1. RE1944, EC 2.3.1.65
   ATP + Lipoate <-> lipoyl-AMP(1-) + Diphosphate  (cytosol)
   Genes: WUG_RS11535 or WUG_RS18045

Lipopolysaccharide biosynthesis
1. dTDP-4-dehydrorhamnose reductase, reversible, EC 1.1.1.133
   dTDP-4-dehydro-6-deoxy-L-mannose(2-) + H+ + NADPH <-> dTDP-L-rhamnose + NADP+  (cytosol)
   Genes: WUG_RS09260

Others
1. Peptide-methionine thioredoxin-disulfide S-oxidoreductase
   H2O + Peptide-L-methionine + Oxidized thioredoxin <-> Peptide-L-methionine (R)-S-oxide + Reduced thioredoxin  (cytosol)
   Genes: WUG_RS16520

Sulfur metabolism
1. Thioredoxin reductase (EC 1.8.1.9)
   H+ + NADPH + Oxidized thioredoxin <-> NADP+ + Reduced thioredoxin  (cytosol)
   Genes: WUG_RS15800 or WUG_RS05585